Phosphatidylcholine Biosynthesis PC(20:1(11Z)/16:0) (PW151879)

Organism: Bos taurus
Category: Metabolic
Propagated by homology from PW015466

Description:
Phosphatidylcholines (PC) are a class of phospholipids that incorporate a phosphocholine headgroup into a diacylglycerol backbone. They are the most abundant phospholipid in eukaryotic cell membranes and has both structural and signalling roles. In eukaryotes, there exist two phosphatidylcholine biosynthesis pathways: the Kennedy pathway and the methylation pathway. The Kennedy pathway begins with the direct phosphorylation of free choline into phosphocholine followed by conversion into CDP-choline and subsequently phosphatidylcholine. It is the major synthesis route in animals. The methylation pathway involves the 3 successive methylations of phosphatidylethanolamine to form phosphatidylcholine. The first reaction of the Kennedy pathway involves the cytosol-localized enzyme choline/ethanolamine kinase catalyzing the conversion of choline into phosphocholine. Second, choline-phosphate cytidylyltransferase, localized to the endoplasmic reticulum membrane, catalyzes the conversion of phosphocholine to CDP-choline. Last, choline/ethanolaminephosphotransferase catalyzes phosphatidylcholine biosynthesis from CDP-choline. It requires either magnesium or manganese ions as cofactors. A parallel Kennedy pathway forms phosphatidylethanolamine from ethanolamine - the only difference being a different enzyme, ethanolamine-phosphate cytidylyltransferase, catalyzing the second step. Phosphatidylethanolamine is also synthesized from phosphatidylserine in the mitochondrial membrane by phosphatidylserine decarboxylase. Phosphatidylethanolamine funnels into the methylation pathway in which phosphatidylethanolamine N-methyltransferase (PEMT) then catalyzes three sequential N-methylation steps to convert phosphatidylethanolamine to phosphatidylcholine. PEMT uses S-adenosyl-L-methionine as a methyl donor.

Proteins:
Ethanolamine-phosphate cytidylyltransferase (PCYT2, Q5EA75); Phosphatidylethanolamine N-methyltransferase (PEMT, Q7YRH6); Choline-phosphate cytidylyltransferase; Choline/ethanolamine kinase; Choline/EthanolaminePhosphoTransferase

Genes in the diagram:
CHKA, CHPT1

Metabolites:
Adenosine diphosphate; Adenosine triphosphate; Carbon dioxide; CDP-Choline; CDP-ethanolamine; Choline; Cytidine monophosphate; Cytidine triphosphate; DG(20:1(11Z)/16:0/0:0); Ethanolamine; Hydrogen Ion; O-Phosphoethanolamine; PC(20:1(11Z)/16:0); PE(20:1(11Z)/16:0); PE-NMe(20:1(11Z)/16:0); PE-NMe2(20:1(11Z)/16:0); Phosphorylcholine; PS(20:1(11Z)/16:0); Pyrophosphate; S-Adenosylhomocysteine; S-Adenosylmethionine

Reactions among these elements:
1. Ethanolamine + Adenosine triphosphate => O-Phosphoethanolamine + Adenosine diphosphate + Hydrogen Ion; catalysed by Choline/ethanolamine kinase
2. Cytidine triphosphate + O-Phosphoethanolamine => Pyrophosphate + CDP-ethanolamine; catalysed by Ethanolamine-phosphate cytidylyltransferase (PCYT2)
3. CDP-ethanolamine + DG(20:1(11Z)/16:0/0:0) => Cytidine monophosphate + PE(20:1(11Z)/16:0); catalysed by Choline/ethanolaminephosphotransferase
4. S-Adenosylmethionine + PE(20:1(11Z)/16:0) => S-Adenosylhomocysteine + PE-NMe(20:1(11Z)/16:0); catalysed by Phosphatidylethanolamine N-methyltransferase
5. PE-NMe(20:1(11Z)/16:0) + S-Adenosylmethionine => PE-NMe2(20:1(11Z)/16:0) + S-Adenosylhomocysteine; catalysed by Phosphatidylethanolamine N-methyltransferase
6. S-Adenosylmethionine + PE-NMe2(20:1(11Z)/16:0) => S-Adenosylhomocysteine + PC(20:1(11Z)/16:0); catalysed by Phosphatidylethanolamine N-methyltransferase
7. Choline + Adenosine triphosphate => Phosphorylcholine + Adenosine diphosphate; catalysed by Choline/ethanolamine kinase
8. Phosphorylcholine + Cytidine triphosphate + Hydrogen Ion => CDP-Choline + Pyrophosphate; catalysed by Choline-phosphate cytidylyltransferase (PCYT2)
9. CDP-Choline + DG(20:1(11Z)/16:0/0:0) => Cytidine monophosphate + Hydrogen Ion + PC(20:1(11Z)/16:0); catalysed by Choline/ethanolaminephosphotransferase
10. Phosphorylcholine => CDP-Choline; catalysed by Choline-phosphate cytidylyltransferase A (PCYT2)
11. PS(20:1(11Z)/16:0) => PE(20:1(11Z)/16:0) + Carbon dioxide; catalysed by Phosphatidylserine decarboxylase